AGORA2 Clostridium perfringens C str JGS1495: Geraniol degradation
Organism: Clostridium perfringens C str JGS1495
4 reactions and 7 genes.

- Geranyl diphosphate + Water <-> (3R)-Linalool + Diphosphate in the cytosol. geranyl-diphosphate diphosphate-lyase [(3R)-linalool-forming], encoded by WP_003448652.1 or CPC_RS00945.
- Water + Nicotinamide adenine dinucleotide + trans-Citral <-> Geranic acid + 2 proton + Nicotinamide adenine dinucleotide - reduced in the cytosol. geranial:NAD+ oxidoreductase, encoded by WP_003451663.1 or CPC_RS08400.
- 3-Hydroxy-5-methylhex-4-enoyl-CoA + Nicotinamide adenine dinucleotide <-> 5-Methyl-3-oxo-4-hexenoyl-CoA + proton + Nicotinamide adenine dinucleotide - reduced in the cytosol. 3-hydroxy-5-methylhex-4-enoyl-CoA:NAD+ oxidoreductase, encoded by CPC_RS15965.
- 3-Hydroxy-3-(4-methylpent-3-en-1-yl)glutaryl-CoA <-> 7-Methyl-3-oxo-6-octenoyl-CoA + Acetate in the cytosol. 3-hydroxy-3-(4-methylpent-3-en-1-yl)glutaryl-CoA acetate-lyase, encoded by CPC_RS11780 or WP_003452648.1.

Genes: WP_003448652.1, CPC_RS00945, WP_003451663.1, CPC_RS08400, CPC_RS15965, CPC_RS11780, WP_003452648.1